Pathway: Pentose phosphate pathway - Marinobacter sp. RI1
KEGG pathway mrx00030
Organism: Marinobacter sp. RI1 (Prokaryotes > Bacteria > other Gammaproteobacteria > Marinobacter)
Genes are placed on KEGG's reference pathway by orthology. The organism may not use every step.
Only part of this genome's gene assignments is listed here.
Class: Metabolism > Carbohydrate metabolism

## Pentose phosphate pathway, non-oxidative phase, fructose-6P => ribose-5P (module M00007, complete in this genome)
Step 1: D-Fructose 6-phosphate + D-Glyceraldehyde 3-phosphate <=> D-Erythrose 4-phosphate + D-Xylulose 5-phosphate (R01067, EC 2.2.1.1). Catalysed by transketolase: tkt (MspRI1_13110).
Step 2: D-Erythrose 4-phosphate + D-Fructose 6-phosphate <=> Sedoheptulose 7-phosphate + D-Glyceraldehyde 3-phosphate. Sedoheptulose 7-phosphate + D-Glyceraldehyde 3-phosphate <=> D-Erythrose 4-phosphate + D-Fructose 6-phosphate (R08575, EC 2.2.1.2). Catalysed by transaldolase: tal (MspRI1_26970).
Step 3: Sedoheptulose 7-phosphate + D-Glyceraldehyde 3-phosphate <=> D-Ribose 5-phosphate + D-Xylulose 5-phosphate (R01641, EC 2.2.1.1). Catalysed by transketolase: tkt.
Step 4: D-Xylulose 5-phosphate <=> D-Ribulose 5-phosphate. D-Ribulose 5-phosphate <=> D-Xylulose 5-phosphate (R01529, EC 5.1.3.1). Catalysed by ribulose-phosphate 3-epimerase: rpe (MspRI1_08940).
Step 5: D-Ribulose 5-phosphate <=> D-Ribose 5-phosphate. D-Ribose 5-phosphate <=> D-Ribulose 5-phosphate (R01056, EC 5.3.1.6). Catalysed by ribose 5-phosphate isomerase A: rpiA (MspRI1_09830).

## Entner-Doudoroff pathway, glucose-6P => glyceraldehyde-3P + pyruvate (module M00008, complete in this genome)
Step 1: beta-D-Glucose 6-phosphate => D-Glucono-1,5-lactone 6-phosphate. beta-D-Glucose 6-phosphate + NADP+ <=> D-Glucono-1,5-lactone 6-phosphate + NADPH + H+ (R02736, EC 1.1.1.363, 1.1.1.49). Catalysed by glucose-6-phosphate 1-dehydrogenase: zwf (MspRI1_26150).
Step 2: D-Glucono-1,5-lactone 6-phosphate => 6-Phospho-D-gluconate. D-Glucono-1,5-lactone 6-phosphate + H2O <=> 6-Phospho-D-gluconate (R02035, EC 3.1.1.31). Catalysed by 6-phosphogluconolactonase: pgl (MspRI1_26140).
Step 3: 6-Phospho-D-gluconate => 2-Dehydro-3-deoxy-6-phospho-D-gluconate. 6-Phospho-D-gluconate <=> 2-Dehydro-3-deoxy-6-phospho-D-gluconate + H2O (R02036, EC 4.2.1.12). Catalysed by phosphogluconate dehydratase: edd (MspRI1_26110).
Step 4: 2-Dehydro-3-deoxy-6-phospho-D-gluconate <=> D-Glyceraldehyde 3-phosphate + Pyruvate. Reaction R05605.

## Pentose phosphate pathway (Pentose phosphate cycle) (module M00004, partly present)
Step 1: beta-D-Glucose 6-phosphate => D-Glucono-1,5-lactone 6-phosphate. Reaction R02736 (zwf), as in step 1 of module M00008. Alternatively: beta-D-Glucose 6-phosphate + NAD+ <=> D-Glucono-1,5-lactone 6-phosphate + NADH + H+ (R10907, EC 1.1.1.363). Catalysed by glucose-6-phosphate 1-dehydrogenase: zwf.
Step 2: D-Glucono-1,5-lactone 6-phosphate => 6-Phospho-D-gluconate. Reaction R02035 (pgl), as in step 2 of module M00008.
Step 3: 6-Phospho-D-gluconate => D-Ribulose 5-phosphate. Reaction R01528 or R10221.
Step 4: D-Ribulose 5-phosphate <=> D-Xylulose 5-phosphate. Reaction R01529 (rpe), as in step 4 of module M00007.
Step 5: From the product of step 3: D-Ribulose 5-phosphate <=> D-Ribose 5-phosphate. Reaction R01056 (rpiA), as in step 5 of module M00007.
Step 6: D-Ribose 5-phosphate + D-Xylulose 5-phosphate <=> Sedoheptulose 7-phosphate + D-Glyceraldehyde 3-phosphate. Reaction R01641 (tkt), as in step 3 of module M00007.
Step 7: Sedoheptulose 7-phosphate + D-Glyceraldehyde 3-phosphate <=> D-Erythrose 4-phosphate + D-Fructose 6-phosphate. Reaction R08575 (tal), as in step 2 of module M00007.
Step 8: D-Erythrose 4-phosphate + D-Xylulose 5-phosphate <=> D-Fructose 6-phosphate + D-Glyceraldehyde 3-phosphate. Reaction R01067 (tkt), as in step 1 of module M00007.
Step 9: D-Fructose 6-phosphate <=> alpha-D-Glucose 6-phosphate. alpha-D-Glucose 6-phosphate <=> D-Fructose 6-phosphate (R13199, EC 5.3.1.9). Catalysed by glucose-6-phosphate isomerase: pgi (MspRI1_00330).
Step 10: alpha-D-Glucose 6-phosphate <=> beta-D-Glucose 6-phosphate (R02739, EC 5.3.1.9). Catalysed by glucose-6-phosphate isomerase: pgi.

## Further reactions
D-Fructose 1,6-bisphosphate <=> D-Glyceraldehyde 3-phosphate. D-Fructose 1,6-bisphosphate <=> Glycerone phosphate + D-Glyceraldehyde 3-phosphate (R01068, EC 4.1.2.13). Catalysed by fructose-bisphosphate aldolase, class II: fba (MspRI1_13140).
alpha-D-Glucose 6-phosphate <=> beta-D-Fructose 6-phosphate (R02740, EC 5.3.1.9). Catalysed by glucose-6-phosphate isomerase: pgi.

## Modules complete in this genome
Pentose phosphate pathway, non-oxidative phase, fructose-6P => ribose-5P (M00007)
Entner-Doudoroff pathway, glucose-6P => glyceraldehyde-3P + pyruvate (M00008)
